Aromatic Compound degradation in an organism or community that the file does not name
Subsystem of SRR9220487.asm1 (Gibbons-Lab/2021_microbiome_course_data), a genome-scale metabolic model of an organism or community that the file does not name. It holds 8 reactions and 6 genes.
The model file names no subsystems; reactions are grouped by the subsystem or pathway that their identifiers have in BiGG, VMH, KEGG or MetaCyc, so a group may be only a fragment of its pathway.

1. Benzyl alcohol dehydrogenase (BZALDH), EC 1.1.1.1, 1.1.1.21, 1.1.1.90
   Benzyl alcohol + NAD+ <-> Benzaldehyde + H+ + NADH  (cytosol)
   Genes: k141_91_136

2. Benzaldehyde dehydrogenase (BZDH), EC 1.2.1.28, 1.2.1.29
   Benzaldehyde + H2O + NAD+ <-> Benzoate + 2 H+ + NADH  (cytosol)
   Genes: k141_153_7

3. Benzylsuccinate synthase (BZSS), EC 4.1.99.11
   Fumarate + Toluene <-> Benzylsuccinate  (cytosol)
   Genes: k141_18_20 and k141_99_154

4. Benzylsuccinate CoA-transferase (BZSCT), EC 2.8.3.15
   Benzylsuccinate + Succinyl-CoA <-> Benzylsuccinyl-CoA + Succinate  (cytosol)

5. Benzylsuccinyl-CoA dehydrogenase (BZSCD)
   Benzylsuccinyl-CoA + FAD <-> FADH2 + E-Phenylitaconyl-CoA  (cytosol)

6. Phenylitaconyl-CoA hydratase (PICH), EC 4.2.1.-
   H2O + E-Phenylitaconyl-CoA <-> (Hydroxymethylphenyl)succinyl-CoA  (cytosol)
   Genes: k141_51_100

7. 2-[hydroxy(phenyl)methyl]-succinyl-CoA dehydrogenase (HMPSCD)
   (Hydroxymethylphenyl)succinyl-CoA + NAD+ <-> H+ + NADH + O-Succinylbenzoyl-CoA  (cytosol)
   Genes: k141_153_117

8. 4-hydroxybenzaldehyde dehydrogenase (VNDH_2), EC 1.2.1.28, 1.2.1.64
   4-Hydroxybenzaldehyde + H2O + NAD+ <-> 4-Hydroxybenzoate + 2 H+ + NADH  (cytosol)
   Genes: k141_153_7